Pyruvate metabolism in an organism or community that the file does not name
Subsystem of Cucumber (AsaLap/PlantGEMs), a genome-scale metabolic model of an organism or community that the file does not name. It holds 25 reactions and 41 genes.

1. 2,3-biphosphoglycerate-independent phosphoglycerate mutase family protein / phosphoglyceromutase family protein, EC 4.1.1.-
   2-Hydroxyethylenedicarboxylate → Pyruvate_c + CO2_c  (cytosol)
   Genes: CsGy5G029230.1

2. phosphoenolpyruvate carboxylase, putative / PEP carboxylase, putative (PPC1), EC 4.1.1.31
   Orthophosphate_c + Oxaloacetate_c ⇌ H2O_c + Phosphoenolpyruvate_c + CO2_c  (cytosol)
   Genes: CsGy4G021340.1 or CsGy7G004290.1 or CsGy5G019620.1 or CsGy7G004290.1 or CsGy4G021340.1 or CsGy4G021340.1 or CsGy7G004290.1

3. 2-isopropylmalate synthase, putative, EC 2.3.3.13
   3-Methyl-2-oxobutanoic acid + Acetyl-CoA + H2O_c → (2S)-2-Isopropylmalate + CoA_c  (cytosol)
   Genes: CsGy3G021090.1 or CsGy3G021090.1 or CsGy3G021090.1 or CsGy3G021090.1

4. acetyl-CoA synthetase (acetate-CoA ligase), putative, EC 6.2.1.1
   Acetyl adenylate + CoA_c ⇌ Acetyl-CoA + AMP_c  (cytosol)
   Genes: CsGy3G019890.1 or CsGy5G013840.1

5. acetyl-CoA C-acyltransferase, putative / 3-ketoacyl-CoA thiolase, putative, EC 2.3.1.16, 2.3.1.9
   2 Acetyl-CoA ⇌ Acetoacetyl-CoA + CoA_c  (cytosol)
   Genes: CsGy3G011190.1 or CsGy2G009250.1 or CsGy3G025410.1 or CsGy3G011190.1 or CsGy2G009250.1 or CsGy3G025410.1 or CsGy7G002280.1 or CsGy1G015080.1 or CsGy3G011190.1 or CsGy2G009250.1 or CsGy3G025410.1

6. acetyl-CoA carboxylase 1 (ACC1), EC 6.4.1.2
   ATP_c + Acetyl-CoA + HCO3- → Malonyl-CoA + ADP_c + Orthophosphate_c  (cytosol)
   Genes: CsGy5G014470.1 or CsGy4G014960.1

7. pyruvate kinase, putative, EC 2.7.1.40
   ADP_c + Phosphoenolpyruvate_c → ATP_c + Pyruvate_c  (cytosol)
   Genes: CsGy3G044410.1 or CsGy4G011780.1 or CsGy5G019930.1 or CsGy4G011780.1 or CsGy5G019930.1 or CsGy6G024560.1 or CsGy6G024550.1 or CsGy4G011780.1 or CsGy5G019930.1 or CsGy4G011780.1 or CsGy5G019930.1 or CsGy4G011780.1 or CsGy5G019930.1 or CsGy5G019930.1 or CsGy4G011780.1 or CsGy3G044410.1 or CsGy3G021140.1 or CsGy4G011780.1 or CsGy5G019930.1 or CsGy5G019930.1 or CsGy4G011780.1

8. phosphoenolpyruvate carboxykinase [ATP], putative / PEP carboxykinase, putative / PEPCK, putative, EC 4.1.1.49
   Oxaloacetate_c + ATP_c → ADP_c + Phosphoenolpyruvate_c + CO2_c  (cytosol)
   Genes: CsGy3G043290.1 or CsGy3G043290.1

9. pyruvate kinase, putative, EC 2.7.1.40
   NDP + Phosphoenolpyruvate_c → Nucleoside triphosphate + Pyruvate_c  (cytosol)
   Genes: CsGy3G044410.1 or CsGy4G011780.1 or CsGy5G019930.1 or CsGy4G011780.1 or CsGy5G019930.1 or CsGy6G024560.1 or CsGy6G024550.1 or CsGy4G011780.1 or CsGy5G019930.1 or CsGy4G011780.1 or CsGy5G019930.1 or CsGy4G011780.1 or CsGy5G019930.1 or CsGy5G019930.1 or CsGy4G011780.1 or CsGy3G044410.1 or CsGy3G021140.1 or CsGy4G011780.1 or CsGy5G019930.1 or CsGy5G019930.1 or CsGy4G011780.1

10. L-lactate dehydrogenase, putative, EC 1.1.1.27
   (S)-Lactate + NAD+ ⇌ Pyruvate_c + NADH + H+_c  (cytosol)
   Genes: CsGy5G004100.1 or CsGy5G004090.1

11. malate dehydrogenase, cytosolic, putative, EC 1.1.1.37
   (S)-Malate_c + NAD+ ⇌ Oxaloacetate_c + NADH + H+_c  (cytosol)
   Genes: CsGy4G008010.1 or CsGy6G028870.1 or CsGy7G015540.1 or CsGy6G028870.1 or CsGy4G008010.1 or CsGy7G015540.1 or CsGy4G008010.1 or CsGy6G028870.1 or CsGy7G015540.1 or CsGy4G008010.1 or CsGy6G028870.1 or CsGy6G028870.1 or CsGy4G008010.1 or CsGy7G015540.1 or CsGy3G007480.1

12. acetyl-CoA C-acyltransferase, putative / 3-ketoacyl-CoA thiolase, putative, EC 2.3.1.9
   2 Acetyl-CoA ⇌ CoA_x + Acetoacetyl-CoA  (compartment x)
   Genes: CsGy7G002280.1 or CsGy1G015080.1

13. acetyl-CoA synthetase (acetate-CoA ligase), putative, EC 6.2.1.1
   Acetate_m + ATP_m ⇌ Pyrophosphate_m + Acetyl adenylate  (mitochondrion)
   Genes: CsGy3G019890.1 or CsGy5G013840.1

14. acetyl-CoA synthetase (acetate-CoA ligase), putative, EC 6.2.1.1
   Acetyl adenylate + CoA_m ⇌ AMP_m + Acetyl-CoA  (mitochondrion)
   Genes: CsGy3G019890.1 or CsGy5G013840.1

15. acetyl-CoA C-acyltransferase, putative / 3-ketoacyl-CoA thiolase, putative, EC 2.3.1.9
   2 Acetyl-CoA ⇌ Acetoacetyl-CoA + CoA_m  (mitochondrion)
   Genes: CsGy7G002280.1 or CsGy1G015080.1

16. pyruvate dehydrogenase E1 component alpha subunit, mitochondrial, putative, EC 1.2.4.1, 1.8.1.4, 2.3.1.12
   Pyruvate_m + CoA_m + NAD+ → Acetyl-CoA + NADH + CO2_m  (mitochondrion)
   Genes: CsGy6G007980.1 or CsGy6G020540.1 or CsGy5G022580.1 or CsGy0G001060.1 or CsGy7G011270.1 or CsGy5G024630.1 or CsGy3G015310.1 or CsGy6G000080.1 or CsGy3G038740.1 or CsGy6G020540.1 or CsGy5G022580.1 or CsGy0G001060.1 or CsGy3G038740.1 or CsGy6G016520.1 or CsGy2G024100.1 or CsGy6G016520.1 or CsGy6G007530.1

17. malate dehydrogenase [NAD], mitochondrial, EC 1.1.1.37
   (S)-Malate_m + NAD+ ⇌ Oxaloacetate_m + NADH + H+_m  (mitochondrion)
   Genes: CsGy4G008010.1 or CsGy6G028870.1 or CsGy7G015540.1 or CsGy6G028870.1 or CsGy4G008010.1 or CsGy7G015540.1 or CsGy4G008010.1 or CsGy6G028870.1 or CsGy7G015540.1 or CsGy4G008010.1 or CsGy6G028870.1 or CsGy6G028870.1 or CsGy4G008010.1 or CsGy7G015540.1 or CsGy3G007480.1

18. malate dehydrogenase [NAD], chloroplast (MDH), EC 1.1.1.37
   (S)-Malate_p + NAD+ ⇌ Oxaloacetate_p + NADH + H+_p  (compartment p)
   Genes: CsGy4G008010.1 or CsGy6G028870.1 or CsGy7G015540.1 or CsGy6G028870.1 or CsGy4G008010.1 or CsGy7G015540.1 or CsGy4G008010.1 or CsGy6G028870.1 or CsGy7G015540.1 or CsGy4G008010.1 or CsGy6G028870.1 or CsGy6G028870.1 or CsGy4G008010.1 or CsGy7G015540.1 or CsGy3G007480.1

19. malate synthase, putative, EC 2.3.3.9
   Glyoxylate + Acetyl-CoA + H2O_x → (S)-Malate_x + CoA_x  (compartment x)
   Genes: CsGy1G009460.1

20. malate dehydrogenase, glyoxysomal, putative, EC 1.1.1.37
   (S)-Malate_x + NAD+_x ⇌ Oxaloacetate_x + NADH_x + H+_x  (compartment x)
   Genes: CsGy4G008010.1 or CsGy6G028870.1 or CsGy7G015540.1 or CsGy6G028870.1 or CsGy4G008010.1 or CsGy7G015540.1 or CsGy4G008010.1 or CsGy6G028870.1 or CsGy7G015540.1 or CsGy4G008010.1 or CsGy6G028870.1 or CsGy6G028870.1 or CsGy4G008010.1 or CsGy7G015540.1 or CsGy3G007480.1

21. pyruvate kinase, putative, EC 2.7.1.40
   ADP_p + Phosphoenolpyruvate_p → ATP_p + Pyruvate_p  (compartment p)
   Genes: CsGy3G044410.1 or CsGy4G011780.1 or CsGy5G019930.1 or CsGy4G011780.1 or CsGy5G019930.1 or CsGy6G024560.1 or CsGy6G024550.1 or CsGy4G011780.1 or CsGy5G019930.1 or CsGy4G011780.1 or CsGy5G019930.1 or CsGy4G011780.1 or CsGy5G019930.1 or CsGy5G019930.1 or CsGy4G011780.1 or CsGy3G044410.1 or CsGy3G021140.1 or CsGy4G011780.1 or CsGy5G019930.1 or CsGy5G019930.1 or CsGy4G011780.1

22. pyruvate phosphate dikinase family protein, EC 2.7.9.1
   ATP_p + Pyruvate_p + Orthophosphate_p → AMP + Phosphoenolpyruvate_p + Pyrophosphate_p  (compartment p)
   Genes: CsGy3G013850.1

23. acetyl-CoA carboxylase 1 (ACC1), EC 6.4.1.2
   ATP_p + Acetyl-CoA + HCO3- → Malonyl-CoA + ADP_p + Orthophosphate_p  (compartment p)
   Genes: CsGy5G014470.1 or CsGy4G014960.1

24. pyruvate dehydrogenase E1 component alpha subunit, chloroplast, EC 1.8.1.4, 2.3.1.12
   CoA + NAD+ + Pyruvate_p → Acetyl-CoA + NADH + CO2_p  (compartment p)
   Genes: CsGy7G011270.1 or CsGy5G024630.1 or CsGy3G015310.1 or CsGy6G000080.1 or CsGy3G038740.1 or CsGy3G038740.1 or CsGy6G016520.1 or CsGy2G024100.1 or CsGy6G016520.1

25. acetyl-CoA C-acyltransferase, putative / 3-ketoacyl-CoA thiolase, putative, EC 2.3.1.9
   2 Acetyl-CoA ⇌ Acetoacetyl-CoA + CoA  (compartment p)
   Genes: CsGy7G002280.1 or CsGy1G015080.1